Nicotinate and nicotinamide metabolism in Gardnerella vaginalis
Subsystem of 2702.442 (emmamglass/bacterialvaginosis_interactions), a genome-scale metabolic model of Gardnerella vaginalis. It holds 12 reactions and 13 genes.
The model file names no subsystems; reactions are grouped by the subsystem or pathway that their identifiers have in BiGG, VMH, KEGG or MetaCyc, so a group may be only a fragment of its pathway.
Identifiers like gvg:HMPREF0421_20594 are KEGG genes, often of other species, which seem to stand in for this genome's matching genes.

1. Rxnbwi-19.X, EC 2.7.1.23
   ATP + NAD <-> NADP + ADP + H+  (cytosol)
   Genes: gvg:HMPREF0421_20594

2. NAD diphosphatase, EC 3.6.1.22, 3.6.1.9
   H2O + NAD -> AMP + 2 H+ + Nicotinamide ribonucleotide  (cytosol)
   Genes: poc:NCTC13071_01717

3. Nicotinamide-D-ribonucleotide amidohydrolase, EC 3.5.1.42
   Nicotinamide ribonucleotide + H2O <-> NH3 + Nicotinate ribonucleotide  (cytosol)
   Genes: gvg:HMPREF0421_20869

4. Nicotinate Phosphoribosyltransferase, EC 2.4.2.11
   Nicotinate ribonucleotide + PPi <-> PRPP + Niacin  (cytosol)
   Genes: gvh:HMPREF9231_0401 or aaxa:NCTC10138_01451

5. Nicotinamidase, EC 3.5.1.19, 3.5.1.4
   H2O + Nicotinamide <-> NH3 + Niacin  (cytosol)
   Genes: tep:TepRe1_1603

6. Nicotinate D-ribonucleotide phosphohydrolase, EC 3.1.3.5
   H2O + Nicotinate ribonucleotide -> Nicotinate D-ribonucleoside + Phosphate  (cytosol)
   Genes: bih:BIP78_1623

7. Atp:Nicotinamide-Nucleotide Adenylyltransferase, Nucleus, EC 2.7.7.1, 2.7.7.18
   ATP + Nicotinate ribonucleotide -> Deamido-NAD + PPi  (cytosol)
   Genes: gvg:HMPREF0421_20862 or mul:MUL_3692

8. Deamino-NAD+ nucleotidohydrolase, EC 3.6.1.22, 3.6.1.9
   H2O + Deamido-NAD <-> AMP + 2 H+ + Nicotinate ribonucleotide  (cytosol)
   Genes: poc:NCTC13071_01717

9. Nad(+) Synthase (Glutamine-Hydrolysing), EC 6.3.5.1
   H2O + ATP + L-Glutamine + Deamido-NAD -> NAD + PPi + AMP + L-Glutamate + 2 H+  (cytosol)
   Genes: gvg:HMPREF0421_20632

10. Nicotinamide ribonucleotide phosphohydrolase, EC 3.1.3.5
   H2O + Nicotinamide ribonucleotide <-> N-Ribosylnicotinamide + Phosphate  (cytosol)
   Genes: bih:BIP78_1623

11. N-ribosylnicotinamide ribohydrolase, EC 3.2.2.-, 3.2.2.1
   H2O + N-Ribosylnicotinamide -> Nicotinamide + beta-D-Ribofuranose + H+  (cytosol)
   Genes: gvg:HMPREF0421_21146 or gvh:HMPREF9231_1032 or tta:Theth_1215

12. Atp:Nicotinamide-Nucleotide Adenylyltransferase, Nucleus, EC 2.7.7.1, 2.7.7.18
   ATP + Nicotinamide ribonucleotide <-> NAD + PPi  (cytosol)
   Genes: gvg:HMPREF0421_20862 or mul:MUL_3692